# Cardiolipin Biosynthesis CL(16:0/18:1(11Z)/18:1(11Z)/18:1(11Z)) (SMP0027166, PW028043)

Organism: Homo sapiens
Category: Metabolic

## Description
Cardiolipin (CL) is an important component of the inner mitochondrial membrane where it constitutes about 20% of the total lipid composition. It is essential for the optimal function of numerous enzymes that are involved in mitochondrial energy metabolism. (Wikipedia) Cardiolipin biosynthesis occurs mainly in the mitochondria, but there also exists an alternative synthesis route for CDP-diacylglycerol that takes place in the endoplasmic reticulum. This second route may supplement this pathway. All membrane-localized enzymes are coloured dark green in the image. First, dihydroxyacetone phosphate (or glycerone phosphate) from glycolysis is used by the cytosolic enzyme glycerol-3-phosphate dehydrogenase [NAD(+)] to synthesize sn-glycerol 3-phosphate. Second, the mitochondrial outer membrane enzyme glycerol-3-phosphate acyltransferase esterifies an acyl-group to the sn-1 position of sn-glycerol 3-phosphate to form 1-acyl-sn-glycerol 3-phosphate (lysophosphatidic acid or LPA). Third, the enzyme 1-acyl-sn-glycerol-3-phosphate acyltransferase converts LPA into phosphatidic acid (PA or 1,2-diacyl-sn-glycerol 3-phosphate) by esterifying an acyl-group to the sn-2 position of the glycerol backbone. PA is then transferred to the inner mitochondrial membrane to continue cardiolipin synthesis. Fourth, magnesium-dependent phosphatidate cytidylyltransferase catalyzes the conversion of PA into CDP-diacylglycerol. Fifth, CDP-diacylglycerol--glycerol-3-phosphate 3-phosphatidyltransferase synthesizes phosphatidylglycerophosphate (PGP). Sixth, phosphatidylglycerophosphatase and protein-tyrosine phosphatase dephosphorylates PGP to form phosphatidylglycerol (PG). Last, cardiolipin synthase catalyzes the synthesis of cardiolipin by transferring a phosphatidyl group from a second CDP-diacylglycerol to PG. It requires a divalent metal cation cofactor.

## Proteins
Phosphatidate cytidylyltransferase 2 (CDS2, O95674); Cardiolipin synthase (CRLS1, Q9UJA2); CDP-diacylglycerol--glycerol-3-phosphate 3-phosphatidyltransferase, mitochondrial (PGS1, Q32NB8); Glycerol-3-phosphate acyltransferase 1, mitochondrial (GPAM, Q9HCL2); Glycerol-3-phosphate dehydrogenase [NAD(+)], cytoplasmic (GPD1, P21695); Phosphatidylglycerophosphatase and protein-tyrosine phosphatase 1 (PTPMT1, Q8WUK0); 1-acyl-sn-glycerol-3-phosphate acyltransferase epsilon (AGPAT5, Q9NUQ2)

## Metabolites
CDP-DG(16:0/18:1(11Z)); CDP-DG(18:1(11Z)/18:1(11Z)); CL(16:0/18:1(11Z)/18:1(11Z)/18:1(11Z)); Coenzyme A; Cytidine monophosphate; Cytidine triphosphate; Dihydroxyacetone phosphate; Glycerol 3-phosphate; Hydrogen Ion; LPA(16:0/0:0); NAD; NADH; PA(16:0/18:1(11Z)); PG(16:0/18:1(11Z)); PGP(16:0/18:1(11Z)); Palmityl-CoA; Phosphate; Pyrophosphate; Water; cis-Vaccenoyl-CoA

## Reactions and transport
1. NADH + Dihydroxyacetone phosphate + Hydrogen Ion => NAD + Glycerol 3-phosphate; enzyme: Glycerol-3-phosphate dehydrogenase [NAD(+)], cytoplasmic (GPD1)
2. Palmityl-CoA + Glycerol 3-phosphate => Coenzyme A + LPA(16:0/0:0); enzyme: Glycerol-3-phosphate acyltransferase 1, mitochondrial (GPAM)
3. LPA(16:0/0:0) + cis-Vaccenoyl-CoA => Coenzyme A + PA(16:0/18:1(11Z)); enzyme: 1-acyl-sn-glycerol-3-phosphate acyltransferase epsilon (AGPAT5)
4. Cytidine triphosphate + PA(16:0/18:1(11Z)) => CDP-DG(16:0/18:1(11Z)) + Pyrophosphate; enzyme: Phosphatidate cytidylyltransferase 2 (CDS2); EC 2.7.7.41
5. CDP-DG(16:0/18:1(11Z)) + Glycerol 3-phosphate => Cytidine monophosphate + PGP(16:0/18:1(11Z)); enzyme: CDP-diacylglycerol--glycerol-3-phosphate 3-phosphatidyltransferase, mitochondrial (PGS1); EC 2.7.8.5
6. Water + PGP(16:0/18:1(11Z)) => PG(16:0/18:1(11Z)) + Phosphate; enzyme: Phosphatidylglycerophosphatase and protein-tyrosine phosphatase 1 (PTPMT1)
7. PG(16:0/18:1(11Z)) + CDP-DG(18:1(11Z)/18:1(11Z)) => Cytidine monophosphate + CL(16:0/18:1(11Z)/18:1(11Z)/18:1(11Z)); enzyme: Cardiolipin synthase (CRLS1)

## Linked pathways
Glycolysis via Dihydroxyacetone phosphate

## References
PMID 16678169, PMID 21173190, PMID 22409430, PMID 18238778, PMID 16460752, PMID 24549054, PMID 7772607, PMID 14702039, PMID 17974005